Faecimonas_gallistercoris_corn_gapFilled_adapted (ParkinsonLab/Chicken_microbiome): pentose phosphate pathway (non-oxidative branch)
Organism: an organism or community that the file does not name
9 reactions and 1 gene.

1. D-Fructose 6-phosphate:D-glyceraldehyde-3-phosphate glycolaldehyde transferase, EC 2.2.1.1
   D-fructose-6-phosphate + Glyceraldehyde3-phosphate ⇌ D-Xylulose5-phosphate + D-Erythrose4-phosphate  (cytosol)
   Genes: k141_302_235_2184

2. Sedoheptulose-7-phosphate:D-glyceraldehyde-3-phosphate glycolaldehyde transferase, EC 2.2.1.1
   Glyceraldehyde3-phosphate + Sedoheptulose7-phosphate ⇌ ribose-5-phosphate + D-Xylulose5-phosphate  (cytosol)
   Genes: k141_302_235_2184

3. sedoheptulose-7-phosphate:D-glyceraldehyde-3-phosphate glycolaldehydetransferase, EC 2.2.1.1
   ribose-5-phosphate + Aminofructose 6-phosphate ⇌ Sedoheptulose7-phosphate + Iminoerythrose 4-phosphate  (cytosol)
   Genes: k141_302_235_2184

4. D-Sedoheptulose-7-phosphate:thiamin diphosphate glycolaldehydetransferase, EC 2.2.1.1
   Sedoheptulose7-phosphate + TPP ⇌ ribose-5-phosphate + 2-(1,2-Dihydroxyethyl)-TPP  (cytosol)
   Genes: k141_302_235_2184

5. D-xylulose-5-phosphate:thiamin diphosphate glycolaldehydetransferase, EC 2.2.1.1
   D-Xylulose5-phosphate + TPP ⇌ Glyceraldehyde3-phosphate + 2-(1,2-Dihydroxyethyl)-TPP  (cytosol)
   Genes: k141_302_235_2184

6. Sedoheptulose-7-phosphate:D-glyceraldehyde-3-phosphate glycolaldehyde transferase, EC 2.2.1.1
   Glyceraldehyde3-phosphate + Sedoheptulose7-phosphate ⇌ D-Xylulose5-phosphate + alpha-D-Ribose 5-phosphate  (cytosol)
   Genes: k141_302_235_2184

7. beta-D-Fructose 6-phosphate:D-glyceraldehyde-3-phosphate glycolaldehyde transferase, EC 2.2.1.1
   Glyceraldehyde3-phosphate + 6-O-phosphonato-beta-D-fructofuranose ⇌ D-Xylulose5-phosphate + D-Erythrose4-phosphate  (cytosol)
   Genes: k141_302_235_2184

8. sedoheptulose-7-phosphate:D-glyceraldehyde-3-phosphate glycolaldehydetransferase, EC 2.2.1.1
   Aminofructose 6-phosphate + alpha-D-Ribose 5-phosphate ⇌ Sedoheptulose7-phosphate + Iminoerythrose 4-phosphate  (cytosol)
   Genes: k141_302_235_2184

9. D-Sedoheptulose-7-phosphate:thiamin diphosphate glycolaldehydetransferase, EC 2.2.1.1
   Sedoheptulose7-phosphate + TPP ⇌ 2-(1,2-Dihydroxyethyl)-TPP + alpha-D-Ribose 5-phosphate  (cytosol)
   Genes: k141_302_235_2184